One subsystem of AGORA2 Salmonella enterica subsp enterica serovar Agona str 11 A 05, a genome-scale metabolic model of Salmonella enterica subsp enterica serovar Agona str 11 A 05, version 2.01: 23 reactions and 40 genes.

reaction | equation | compartment | EC | gene rule | PMID
aconitase (half-reaction A, Citrate hydro-lyase) | Citrate <=> cis-Aconitate + H2O | cytosol | 4.2.1.3 | SA11_RS11560 or (SA11_RS20270 and (SA11_RS20270 or WP_000099463.1)) | -
aconitase (half-reaction B, Isocitrate hydro-lyase) | cis-Aconitate + H2O <=> Isocitrate | cytosol | 4.2.1.3 | SA11_RS11560 or (SA11_RS20270 and (WP_000099463.1 or SA11_RS20270)) | -
isocitrate dehydrogenase NAD irreversible | Isocitrate + NAD+ => 2-Oxoglutarate + CO2 + NADH | cytosol | - | - | -
2-oxoglutarate dehydrogenase | 2-Oxoglutarate + H+ + Thiamine diphosphate => 3-Carboxy-1-hydroxypropyl-ThPP + CO2 | cytosol | 1.2.4.2 | 1265643.3.1051_13.peg or 1265643.3.691_11.peg or 1265643.3.692_12.peg | -
3-Carboxy-1-hydroxypropyl-ThPP:lipoamide | 3-Carboxy-1-hydroxypropyl-ThPP + lipoamide <=> S-Succinyldihydrolipoamide + Thiamine diphosphate | cytosol | 1.2.4.2 | 1265643.3.1051_13.peg or 1265643.3.691_11.peg or 1265643.3.692_12.peg | -
Isocitrate Dehydrogenase (NADP) | Isocitrate + NADP+ => 2-Oxoglutarate + CO2 + NADPH | cytosol | 1.1.1.42 | 1265643.3.2187_7.peg | -
Isocitrate lyase | Isocitrate => glyoxylate + Succinate | cytosol | 4.1.3.1 | 1265643.3.3336_41.peg | -
succinate dehydrogenase | FAD + Succinate => FADH2 + Fumarate | cytosol | - | - | -
fumarate reductase | Fumarate + Menaquinol 8 => Menaquinone 8 + Succinate | cytosol | 1.3.99.1 | 1265643.3.1369_22.peg or 1265643.3.1371_24.peg or 1265643.3.1372_26.peg | -
succinate dehydrogenase (irreversible) (menaquinone8) | Menaquinone 8 + Succinate => Fumarate + Menaquinol 8 | cytosol | - | 1265643.3.687_29.peg or 1265643.3.688_33.peg | -
fumarate reductase | 2-Demethylmenaquinol 8 + Fumarate => 2-Demethylmenaquinone 8 + Succinate | cytosol | 1.3.99.1 | 1265643.3.1369_22.peg or 1265643.3.1371_24.peg or 1265643.3.1372_26.peg | -
succinate dehydrogenase (irreversible) | Ubiquinone-8 + Succinate => Fumarate + Ubiquinol-8 | cytosol | 1.3.5.2 | 1265643.3.687_29.peg or 1265643.3.688_33.peg | -
fumarate reductase | Fumarate + Ubiquinol-8 => Ubiquinone-8 + Succinate | cytosol | 1.3.99.1 | - | -
succinyl-CoA synthetase (ADP-forming) | ATP + CoA + Succinate <=> ADP + phosphate + Succinyl-CoA | cytosol | 6.2.1.5 | 1265643.3.693_21.peg or 1265643.3.694_20.peg | -
succinyl-CoA:enzyme N6-(dihydrolipoyl)lysine S-succinyltransferase, irreversible | dihydrolipoamide + Succinyl-CoA => S-Succinyldihydrolipoamide + CoA | cytosol | - | 1265643.3.1051_13.peg or 1265643.3.691_11.peg or 1265643.3.692_12.peg | -
Fumarase | Fumarate + H2O <=> L-malate | cytosol | 4.2.1.2 | 1265643.3.1087_36.peg or 1265643.3.1088_34.peg or 1265643.3.1386_36.peg or 1265643.3.1860_35.peg or 1265643.3.717.peg | -
Malate Dehydrogenase | L-malate + NAD+ <=> H+ + NADH + Oxaloacetate | cytosol | 1.1.1.299, 1.1.1.37 | 1265643.3.4393_38.peg | -
ITP oxaloacetate carboxy lyase adding ITP phosphoenolpyruvate forming, irreversible | ITP(3-) + Oxaloacetate => CO2 + IDP(3-) + Phosphoenolpyruvate | cytosol | - | SA11_RS14020 or WP_006494236.1 | -
Oxaloacetate synthase, reversible | Citrate + CoA + H+ <=> Acetyl-CoA + H2O + Oxaloacetate | cytosol | 2.3.3.1, 2.3.3.3, 4.1.3.7 | 1265643.3.686.peg | -
phosphoenolpyruvate carboxykinase | ATP + Oxaloacetate => ADP + CO2 + Phosphoenolpyruvate | cytosol | 4.1.1.49 | SA11_RS15125 | -
malic enzyme (NAD) | L-malate + NAD+ => CO2 + NADH + Pyruvate | cytosol | 1.1.1.38 | SA11_RS21005 or WP_000450515.1 | -
Citrate Lyase | Citrate => Acetate + Oxaloacetate | cytosol | 4.1.3.6 | (SA11_RS11075 or SA11_RS10795) or (SA11_RS10790 or SA11_RS11080) or (SA11_RS11070 or SA11_RS10800) | -
succinate dehyrdogenase | FADH2 + Ubiquinone-8 <=> FAD + Ubiquinol-8 | cytosol | 1.3.99.1 | ((WP_000775561.1 or SA11_RS09895 or SA11_RS13025) and (SA11_RS09900 or SA11_RS13030)) or SA11_RS09885 or SA11_RS09890 | -

Genes: 1265643.3.1051_13.peg, 1265643.3.691_11.peg, 1265643.3.692_12.peg, SA11_RS11560, SA11_RS20270, WP_000099463.1, SA11_RS11075, SA11_RS10795, SA11_RS10790, SA11_RS11080, SA11_RS11070, SA11_RS10800, 1265643.3.1369_22.peg, 1265643.3.1371_24.peg, 1265643.3.1372_26.peg, 1265643.3.1087_36.peg, 1265643.3.1088_34.peg, 1265643.3.1386_36.peg, 1265643.3.1860_35.peg, 1265643.3.717.peg, 1265643.3.2187_7.peg, 1265643.3.3336_41.peg, 1265643.3.4393_38.peg, SA11_RS21005, WP_000450515.1, SA11_RS14020, WP_006494236.1, 1265643.3.686.peg, SA11_RS15125, WP_000775561.1, SA11_RS09895, SA11_RS13025, SA11_RS09900, SA11_RS13030, SA11_RS09885, SA11_RS09890, 1265643.3.687_29.peg, 1265643.3.688_33.peg, 1265643.3.693_21.peg, 1265643.3.694_20.peg

Subsystem: Citric acid cycle